One carbon pool by folate in an organism or community that the file does not name
Subsystem of iSG_2 (TrinhLab/ctherm-gem), a genome-scale metabolic model of an organism or community that the file does not name. It holds 5 reactions and 4 genes.
The model file names no subsystems; reactions are grouped by the subsystem or pathway that their identifiers have in BiGG, VMH, KEGG or MetaCyc, so a group may be only a fragment of its pathway.

- 7,8-Dihydrofolate + H+ + NADH => NAD+ + 5,6,7,8-Tetrahydrofolate in the cytosol. Dihydrofolate reductase (NAD+) (EC 1.5.1.3), encoded by CLO1313_RS05255.
- 5-Formyltetrahydrofolate + ATP + H+ => ADP + 5,10-Methenyltetrahydrofolate + Phosphate in the cytosol. 5-Formyltetrahydrofolate cyclo-ligase (ADP-forming) (EC 6.3.3.2), encoded by CLO1313_RS04920.
- N1-(5-Phospho-D-ribosyl)glycinamide + H2O + 5,10-Methenyltetrahydrofolate => N2-Formyl-N1-(5-phospho-D-ribosyl)glycinamide + 2 H+ + 5,6,7,8-Tetrahydrofolate in the cytosol. N2-Formyl-N1-(5-phospho-D-ribosyl)glycinamide formyltransferase, chloroplast (EC 2.1.2.2), encoded by CLO1313_RS05155.
- H+ + 5,10-Methylenetetrahydrofolate + NADH => 5-Methyltetrahydrofolate + NAD+ in the cytosol. 5-methyltetrahydrofolate:NAD+ oxidoreductase (EC 1.5.1.20), encoded by metF [CLO1313_RS10810].
- H+ + 5,10-Methylenetetrahydrofolate + NADPH => 5-Methyltetrahydrofolate + NADP+ in the cytosol. 5-methyltetrahydrofolate:NADP+ oxidoreductase (EC 1.5.1.20), encoded by metF [CLO1313_RS10810].